53443.0 (lanl/friendlyNets): Biotin metabolism
Organism: Blautia hydrogenotrophica
6 reactions and 1 gene.
The model file names no subsystems; reactions are grouped by the subsystem or pathway that their identifiers have in BiGG, VMH, KEGG or MetaCyc, so a group may be only a fragment of its pathway.

1. Biotin:CoA ligase (AMP-forming) (rxn00792_c0), EC 6.2.1.11, 6.3.4.10, 6.3.4.11
   BIOT + ATP -> PPi + Biotinyl-5-AMP  (cytosol)
   Genes: WP_005946666.1

2. Biotinyl-5'-AMP:apo-[carboxylase] ligase (AMP-forming) (rxn06864_c0), EC 6.3.4.10, 6.3.4.11, 6.3.4.15
   Biotinyl-5-AMP + Apo-[carboxylase] <-> AMP + H+ + Holo-[carboxylase]  (cytosol)
   Genes: WP_005946666.1

3. pimelyl-[acyl-carrier protein] methyl ester hydrolase (rxn16573_c0), EC 3.1.1.85
   O-[S-(6-methoxycarbonylhexanoyl)pantetheine-4'-phosphoryl]-L-serine(1-) residue + H2O -> Methanol + 7-Hydroxy-7-oxoheptanoyl-[acyl-carrier protein]  (cytosol)

4. RXN-11484 (rxn21864_c0), EC 2.3.1.47
   L-Alanine + H+ + 7-Hydroxy-7-oxoheptanoyl-[acyl-carrier protein] -> CO2 + 8-Amino-7-oxononanoate + ACP  (cytosol)

5. S-Adenosyl-L-methionine:8-amino-7-oxononanoate aminotransferase (rxn02312_c0), EC 2.6.1.62
   8-Amino-7-oxononanoate + S-Adenosyl-L-methionine -> 7-8-Diaminononanoate + S-Adenosyl-4-methylthio-2-oxobutanoate  (cytosol)

6. 7,8-Diaminononanoate:carbon-dioxide cyclo-ligase (rxn02277_c0), EC 6.3.3.3
   ATP + CO2 + 7-8-Diaminononanoate -> Dethiobiotin + ADP + Phosphate + 3 H+  (cytosol)